One subsystem of AGORA2 Bifidobacterium breve MCC 0121, a genome-scale metabolic model of Bifidobacterium breve MCC 0121, version 2.01: 19 reactions and 1 gene.

1. Chorismate pyruvate lyase, EC 4.1.3.40
   chorismate => 4-hydroxybenzoate + Pyruvate  (cytosol)
   MetaNetX MNXR1161

2. Hydroxybenzoate octaprenyltransferase, EC 2.5.1.39
   4-hydroxybenzoate + all-trans-Octaprenyl diphosphate => 3-Octaprenyl-4-hydroxybenzoate + Diphosphate  (cytosol)
   MetaNetX MNXR55621

3. Octaprenyl-hydroxybenzoate decarboxylase, EC 4.1.1.-
   3-Octaprenyl-4-hydroxybenzoate + H+ => 2-Octaprenylphenol + CO2  (cytosol)
   MetaNetX MNXR3978

4. 2-Octaprenylphenol hydroxylase (anaerobic)
   2-Octaprenylphenol + 2 ATP + 3 H2O + NAD+ => 2-Octaprenyl-6-hydroxyphenol + 2 ADP + 3 H+ + NADH + 2 phosphate  (cytosol)
   MetaNetX MNXR3981

5. 2-octaprenyl-6-hydroxyphenol methylase, EC 2.1.1.222, 2.1.1.64
   2-Octaprenyl-6-hydroxyphenol + S-Adenosyl-L-methionine => 2-Octaprenyl-6-methoxyphenol + S-Adenosyl-L-homocysteine + H+  (cytosol)
   MetaNetX MNXR3953

6. 2-octaprenyl-6-methoxyphenol hydroxylase (anaerobic), EC 1.14.13.-
   2-Octaprenyl-6-methoxyphenol + 2 ATP + 3 H2O + NAD+ => 2-Octaprenyl-6-methoxy-1,4-benzoquinol + 2 ADP + 3 H+ + NADH + 2 phosphate  (cytosol)

7. 2-Octaprenyl-6-methoxy-benzoquinol methylase, EC 2.1.1.201
   2-Octaprenyl-6-methoxy-1,4-benzoquinol + S-Adenosyl-L-methionine => 2-Octaprenyl-3-methyl-6-methoxy- 1,4-benzoquinol + S-Adenosyl-L-homocysteine + H+  (cytosol)
   MetaNetX MNXR69584

8. 2-Octaprenyl-3-methyl-6-methoxy-1,4-benzoquinol hydroxylase (anaerobic), EC 1.14.13.-
   2-Octaprenyl-3-methyl-6-methoxy- 1,4-benzoquinol + 2 ATP + 3 H2O + NAD+ => 2-Octaprenyl-3-methyl-5-hydroxy-6-methoxy-1,4-benzoquinol + 2 ADP + 3 H+ + NADH + 2 phosphate  (cytosol)
   MetaNetX MNXR69587

9. 3-Dimethylubiquinonol 3-methyltransferase, EC 2.1.1.64
   2-Octaprenyl-3-methyl-5-hydroxy-6-methoxy-1,4-benzoquinol + S-Adenosyl-L-methionine => S-Adenosyl-L-homocysteine + H+ + Ubiquinol-8  (cytosol)
   MetaNetX MNXR1632

10. S-adenosylmethione:2-demthylmenaquinone methyltransferase (menaquinone 7), reversed, EC 2.1.1.163
   S-Adenosyl-L-homocysteine + H+ + Menaquinone 7 => 2-Demethylmenaquinone 7 + S-Adenosyl-L-methionine  (cytosol)
   MetaNetX MNXR81103

11. 1,4-dihydroxy-2-naphthoate polyprenyltransferase, EC 2.5.1.74
   2-Demethylmenaquinone 7 + CO2 + NADH + Diphosphate => 1,4-Dihydroxy-2-naphthoate + all-trans-Heptaprenyl diphosphate + NAD+  (cytosol)
   MetaNetX MNXR79883

12. 1,4-dihydroxy-2-naphthoate octaprenyltransferase, EC 2.5.1.74
   1,4-Dihydroxy-2-naphthoate + H+ + all-trans-Octaprenyl diphosphate => 2-Demethylmenaquinol 8 + CO2 + Diphosphate  (cytosol)
   MetaNetX MNXR55224

13. S-adenosylmethione:2-demthylmenaquinole methyltransferase (menaquinone 8), EC 2.1.1.163
   2-Demethylmenaquinol 8 + S-Adenosyl-L-methionine => S-Adenosyl-L-homocysteine + H+ + Menaquinol 8  (cytosol)
   MetaNetX MNXR710

14. 2 succinyl 6 hydroxy 2 4 cyclohexadiene 1 carboxylate synthase, EC 4.2.99.20, 2.2.1.9
   2-Oxoglutarate + H+ + Isochorismate <=> 2-Succinyl-6-hydroxy-2,4-cyclohexadiene-1-carboxylate + CO2 + Pyruvate  (cytosol)
   MetaNetX MNXR27537

15. O-succinylbenzoate-CoA synthase, EC 4.2.1.-
   2-Succinyl-6-hydroxy-2,4-cyclohexadiene-1-carboxylate => H2O + o-Succinylbenzoate  (cytosol)
   MetaNetX MNXR4945

16. o-succinylbenzoate-CoA ligase, EC 6.2.1.26
   ATP + CoA + o-Succinylbenzoate => AMP + Diphosphate + O-Succinylbenzoyl-CoA  (cytosol)
   MetaNetX MNXR4944

17. naphthoate synthase, EC 4.1.3.36
   O-Succinylbenzoyl-CoA => CoA + 1,4-Dihydroxy-2-naphthoate  (cytosol)
   MetaNetX MNXR3857

18. isochorismate synthase, EC 5.4.99.6
   chorismate <=> Isochorismate  (cytosol)
   MetaNetX MNXR3070

19. 2-succinyl-5-enolpyruvyl-6-hydroxy-3-cyclohexene-1-carboxylic-acid synthase, EC 2.2.1.9
   2-Oxoglutarate + H+ + Isochorismate => 2-Succinyl-5-enolpyruvyl-6-hydroxy-3-cyclohexene-1-carboxylate + CO2  (cytosol)
   Genes: BBM0121_RS09065
   MetaNetX MNXR57284

Subsystem: Ubiquinone and other terpenoid-quinone biosynthesis